menaquinol-8 biosynthesis in Roseicyclus elongatus
Subsystem of Roseibacterium-elongatum (paromita98/RECONSTRUCTION-OF-GENOME-SCALE-METABOLIC-MODEL), a genome-scale metabolic model of Roseicyclus elongatus. It holds 3 reactions and 1 gene.

1. rxn04674 (rxn04674_c0), EC 2.1.1.163
   S-Adenosyl-L-methionine + Demethylphylloquinone → H+ + S-Adenosyl-homocysteine + Vitamin K1  (cytosol)
   Genes: NZ_CP004372_1_1295038_1295823

2. S-adenosylmethione:2-demthylmenaquinole methyltransferase (menaquinone 8) (rxn08130_c0), EC 2.1.1.163
   S-Adenosyl-L-methionine + 2-Demethylmenaquinol 8 → H+ + S-Adenosyl-homocysteine + Menaquinol 8  (cytosol)
   Genes: NZ_CP004372_1_1295038_1295823

3. RXN-9220 (rxn25456_c0), EC 2.1.1.163
   S-Adenosyl-L-methionine + 2-[(2E,6E,10E,14E,18E)-3,7,11,15,19,23-hexamethyltetracosa-2,6,10,14,18,22-hexaen-1-yl]naphthalene-1,4-diol → H+ + S-Adenosyl-homocysteine + Menaquinol6  (cytosol)
   Genes: NZ_CP004372_1_1295038_1295823